AGORA2 Streptococcus mutans TCI 30: Urea cycle
Organism: Streptococcus mutans TCI 30
7 reactions and 8 genes.

1. N-acetylglutamate synthase, EC 2.3.1.1
   Acetyl-CoA + L-glutamate => N-acetyl-L-glutamate(2-) + CoA + H+  (cytosol)
   Genes: KCK_RS0103005
   MetaNetX MNXR30582

2. N-acetyl-g-glutamyl-phosphate reductase, EC 1.2.1.38
   2-acetamido-5-oxopentanoate + NADP+ + phosphate <=> N-acetyl-L-gamma-glutamyl phosphate(3-) + H+ + NADPH  (cytosol)
   Genes: KCK_RS0103000 or WP_019318749.1
   MetaNetX MNXR571

3. L-Glutamate 5-Semialdehyde Dehydratase (Spontaneous)
   L-Glutamate 5-semialdehyde => 1-Pyrroline-5-carboxylate + H2O + H+  (cytosol)
   Rhea 28237; KEGG R03314; MetaNetX MNXR99897

4. Glycine Amidinotransferase, Cytosolic, EC 2.1.4.1
   L-arginine + Glycine <=> guanidinoacetic acid + Ornithine  (cytosol)
   Genes: KCK_RS0102210
   MetaNetX MNXR100312

5. ornithine carbamoyltransferase, EC 2.1.3.3
   Carbamoyl phosphate + Ornithine <=> L-citrulline + H+ + phosphate  (cytosol)
   Genes: KCK_RS0102545 or WP_002264700.1
   MetaNetX MNXR51003

6. Ornithine Decarboxylase, EC 4.1.1.17
   H+ + Ornithine => CO2 + Putrescine  (cytosol)
   Genes: I6L88_RS01175 [WP_002264059.1] or KCK_RS0107690
   Rhea 22967; KEGG R00670; MetaNetX MNXR102209

7. Spermidine Synthase, EC 2.5.1.16
   S-Adenosylmethioninamine + Putrescine => 5-Methylthioadenosine + H+ + Spermidine  (cytosol)
   KEGG R01920; MetaNetX MNXR95860

Genes: KCK_RS0103005, KCK_RS0103000, WP_019318749.1, KCK_RS0102210, KCK_RS0102545, WP_002264700.1, I6L88_RS01175, KCK_RS0107690